AGORA2 Streptococcus agalactiae GB00082: Transport, extracellular (part 3 of 3)
Organism: Streptococcus agalactiae GB00082
468 reactions and 125 genes.

- N-Hydroxylated Phenacetin Glucuronide [extracellular space] + H+ [extracellular space] -> N-Hydroxylated Phenacetin Glucuronide [cytosol] + H+ [cytosol]. Glucuronate transport in via proton symport N-Hydroxylated Phenacetin Glucuronide, no gene assigned.
- N-Hydroxylated Phenacetin [cytosol] -> N-Hydroxylated Phenacetin [extracellular space]. beta-glucuronidase reaction product export N-Hydroxylated Phenacetin, no gene assigned.
- O2 [extracellular space] -> O2 [cytosol]. O2 transport in via diffusion, no gene assigned.
- H+ [extracellular space] + O-Desmethylepigalantamine Glucuronide [extracellular space] -> H+ [cytosol] + O-Desmethylepigalantamine Glucuronide [cytosol]. Glucuronate transport in via proton symport O-Desmethylepigalantamine Glucuronide, no gene assigned.
- O-Desmethylepigalantamine [cytosol] -> O-Desmethylepigalantamine [extracellular space]. beta-glucuronidase reaction product export O-Desmethylepigalantamine, no gene assigned.
- H+ [extracellular space] + O-Desmethylgalantamine Glucuronide [extracellular space] -> H+ [cytosol] + O-Desmethylgalantamine Glucuronide [cytosol]. Glucuronate transport in via proton symport O-Desmethylgalantamine Glucuronide, no gene assigned.
- O-Desmethylgalantamine [cytosol] -> O-Desmethylgalantamine [extracellular space]. beta-glucuronidase reaction product export O-Desmethylgalantamine, no gene assigned.
- H+ [extracellular space] + Etravarine Monohydroxylated Glucuronide (M7) [extracellular space] -> H+ [cytosol] + Etravarine Monohydroxylated Glucuronide (M7) [cytosol]. Glucuronate transport in via proton symport Etravarine Monohydroxylated Glucuronide (M7), no gene assigned.
- Etravarine Monohydroxylated (M1, M2, M3) [cytosol] -> Etravarine Monohydroxylated (M1, M2, M3) [extracellular space]. beta-glucuronidase reaction product export Etravarine Monohydroxylated (M1  M2  M3), no gene assigned.
- H+ [extracellular space] + Phenobarbital O-Glucuronide [extracellular space] -> H+ [cytosol] + Phenobarbital O-Glucuronide [cytosol]. Glucuronate transport in via proton symport Phenobarbital O-Glucuronide, no gene assigned.
- P-Hydroxyphenobarbital [cytosol] -> P-Hydroxyphenobarbital [extracellular space]. beta-glucuronidase reaction product export P-Hydroxyphenobarbital, no gene assigned.
- H+ [extracellular space] + L-phenylalanine [extracellular space] <-> H+ [cytosol] + L-phenylalanine [cytosol]. L-phenylalanine reversible transport via proton symport, no gene assigned.
- H+ [extracellular space] + 3-(3-Hydroxyphenyl)Propionate Glucuronide [extracellular space] -> H+ [cytosol] + 3-(3-Hydroxyphenyl)Propionate Glucuronide [cytosol]. Glucuronate transport in via proton symport 3-(3-Hydroxyphenyl)Propionate Glucuronide, no gene assigned.
- p-hydroxyphenylpropionic acid [cytosol] -> p-hydroxyphenylpropionic acid [extracellular space]. beta-glucuronidase reaction product export 3-(3-hydroxyphenyl)propionate, no gene assigned.
- H+ [extracellular space] + Phenacetin Glucuronide [extracellular space] -> H+ [cytosol] + Phenacetin Glucuronide [cytosol]. Glucuronate transport in via proton symport Phenacetin Glucuronide, no gene assigned.
- ATP [cytosol] + H2O [cytosol] + phosphate [extracellular space] -> ADP [cytosol] + H+ [cytosol] + 2 phosphate [cytosol]. phosphate transport via ABC system (EC 3.6.3.27), encoded by (SAG0306_RS111020 or SAG0306_RS115920 or SAG0306_RS111015) and (SAG0306_RS115925 or SAG0306_RS111010) and (SAG0306_RS115930 or SAG0306_RS111005) and (SAG0306_RS115935 or SAG0306_RS111000).
- ATP [cytosol] + H2O [cytosol] + (R)-Pantothenate [extracellular space] -> ADP [cytosol] + H+ [cytosol] + phosphate [cytosol] + (R)-Pantothenate [cytosol]. Pantothenate transport via ECF transporter, no gene assigned.
- H+ [extracellular space] + Probenecid Acyl Beta-D-Glucuronide [extracellular space] -> H+ [cytosol] + Probenecid Acyl Beta-D-Glucuronide [cytosol]. Glucuronate transport in via proton symport Probenecid Acyl Beta-D-Glucuronide, no gene assigned.
- Probenecid [cytosol] -> Probenecid [extracellular space]. beta-glucuronidase reaction product export Probenecid, no gene assigned.
- H+ [extracellular space] + Prontosil Glucuronide [extracellular space] -> H+ [cytosol] + Prontosil Glucuronide [cytosol]. Glucuronate transport in via proton symport Prontosil Glucuronide, no gene assigned.
- Prontosil [cytosol] -> Prontosil [extracellular space]. beta-glucuronidase reaction product export Prontosil, no gene assigned.
- H+ [extracellular space] + Propranolol Glucuronide [extracellular space] -> H+ [cytosol] + Propranolol Glucuronide [cytosol]. Glucuronate transport in via proton symport Propranolol Glucuronide, no gene assigned.
- Propranolol [cytosol] -> Propranolol [extracellular space]. beta-glucuronidase reaction product export Propranolol, no gene assigned.
- ATP [cytosol] + H2O [cytosol] + L-proline [extracellular space] -> ADP [cytosol] + H+ [cytosol] + phosphate [cytosol] + L-proline [cytosol]. L-proline transport via ABC system, encoded by SAG0306_RS116635 or SAG0306_RS0110510.
- H+ [extracellular space] + Paroxetine Mii Glucuronide [extracellular space] -> H+ [cytosol] + Paroxetine Mii Glucuronide [cytosol]. Glucuronate transport in via proton symport Paroxetine Mii Glucuronide, no gene assigned.
- Paroxetine Mii [cytosol] -> Paroxetine Mii [extracellular space]. beta-glucuronidase reaction product export Paroxetine Mii, no gene assigned.
- H+ [extracellular space] + Paroxetine Mi Glucuronide [extracellular space] -> H+ [cytosol] + Paroxetine Mi Glucuronide [cytosol]. Glucuronate transport in via proton symport Paroxetine Mi Glucuronide, no gene assigned.
- Paroxetine Mi [cytosol] -> Paroxetine Mi [extracellular space]. beta-glucuronidase reaction product export Paroxetine Mi, no gene assigned.
- ATP [cytosol] + H2O [cytosol] + Putrescine [extracellular space] -> ADP [cytosol] + H+ [cytosol] + phosphate [cytosol] + Putrescine [cytosol]. Putrescine-ABC transport (EC 3.6.3.31), encoded by unknown gene and SAG0306_RS112155 and SAG0306_RS112165 and SAG0306_RS112160 and unknown gene and SAG0306_RS112150 and unknown gene.
- H+ [extracellular space] + pitavastatin-glucuronide [extracellular space] -> H+ [cytosol] + pitavastatin-glucuronide [cytosol]. Glucuronate transport in via proton symport pitavastatin-glucuronide, no gene assigned.
- pitavastatin [cytosol] -> pitavastatin [extracellular space]. beta-glucuronidase reaction product export pitavastatin, no gene assigned.
- H+ [extracellular space] + pravastatin glucuronide [extracellular space] -> H+ [cytosol] + pravastatin glucuronide [cytosol]. Glucuronate transport in via proton symport pravastatin glucuronide, no gene assigned.
- pravastatin [cytosol] -> pravastatin [extracellular space]. beta-glucuronidase reaction product export pravastatin, no gene assigned.
- ATP [cytosol] + H2O [cytosol] + Ubiquinone-8 [extracellular space] -> ADP [cytosol] + H+ [cytosol] + phosphate [cytosol] + Ubiquinone-8 [cytosol]. Ubiquinone-8 uptake via ABC transporter, no gene assigned.
- H+ [extracellular space] + Lactam N-Glucuronide Of R406 [extracellular space] -> H+ [cytosol] + Lactam N-Glucuronide Of R406 [cytosol]. Glucuronate transport in via proton symport Lactam N-Glucuronide Of R406, no gene assigned.
- R406 [cytosol] -> R406 [extracellular space]. beta-glucuronidase reaction product export R406, no gene assigned.
- H+ [extracellular space] + Glucuronide R529 [extracellular space] -> H+ [cytosol] + Glucuronide R529 [cytosol]. Glucuronate transport in via proton symport Glucuronide R529, no gene assigned.
- R529 [cytosol] -> R529 [extracellular space]. beta-glucuronidase reaction product export R529, no gene assigned.
- Regorafenib [cytosol] -> Regorafenib [extracellular space]. beta-glucuronidase reaction product export regorafenib, no gene assigned.
- H+ [extracellular space] + Repaglinide Acyl-Beta-D-Glucuronide [extracellular space] -> H+ [cytosol] + Repaglinide Acyl-Beta-D-Glucuronide [cytosol]. Glucuronate transport in via proton symport Repaglinide Acyl-Beta-D-Glucuronide, no gene assigned.
- Repaglinide [cytosol] -> Repaglinide [extracellular space]. beta-glucuronidase reaction product export Repaglinide, no gene assigned.
- H+ [extracellular space] + Riboflavin [extracellular space] <-> H+ [cytosol] + Riboflavin [cytosol]. riboflavin transport in via proton symport reversible, encoded by SAG0306_RS117970.
- H+ [extracellular space] + SKF 104557 Carbamyl Glucuronide [extracellular space] -> H+ [cytosol] + SKF 104557 Carbamyl Glucuronide [cytosol]. Glucuronate transport in via proton symport SKF 104557 Carbamyl Glucuronide, no gene assigned.
- SKF 104557 (N-Despropyl Ropinirole) [cytosol] -> SKF 104557 (N-Despropyl Ropinirole) [extracellular space]. beta-glucuronidase reaction product export SKF 104557  (N-Despropyl Ropinirole), no gene assigned.
- H+ [extracellular space] + SKF 96990 Glucuronide [extracellular space] -> H+ [cytosol] + SKF 96990 Glucuronide [cytosol]. Glucuronate transport in via proton symport SKF 96990 Glucuronide, no gene assigned.
- SKF 96990 [cytosol] -> SKF 96990 [extracellular space]. beta-glucuronidase reaction product export SKF 96990, no gene assigned.
- H+ [extracellular space] + SKF 89124 Glucuronide [extracellular space] -> H+ [cytosol] + SKF 89124 Glucuronide [cytosol]. Glucuronate transport in via proton symport SKF 89124 Glucuronide, no gene assigned.
- Hydroxy Ropinirole [cytosol] -> Hydroxy Ropinirole [extracellular space]. beta-glucuronidase reaction product export Hydroxy Ropinirole, no gene assigned.
- H+ [extracellular space] + rosuvastatin-glucuronide [extracellular space] -> H+ [cytosol] + rosuvastatin-glucuronide [cytosol]. Glucuronate transport in via proton symport rosuvastatin-glucuronide, no gene assigned.
- rosuvastatin [cytosol] -> rosuvastatin [extracellular space]. beta-glucuronidase reaction product export rosuvastatin, no gene assigned.
- R-6-Hydroxywarfarin Glucuronate [extracellular space] + H+ [extracellular space] -> R-6-Hydroxywarfarin Glucuronate [cytosol] + H+ [cytosol]. Glucuronate transport in via proton symport R-6-Hydroxywarfarin Glucuronate, no gene assigned.
- R-6-Hydroxywarfarin [cytosol] -> R-6-Hydroxywarfarin [extracellular space]. beta-glucuronidase reaction product export R-6-Hydroxywarfarin, no gene assigned.
- R-7-Hydroxy Warfarin Glucuronate [extracellular space] + H+ [extracellular space] -> R-7-Hydroxy Warfarin Glucuronate [cytosol] + H+ [cytosol]. Glucuronate transport in via proton symport R-7-Hydroxy Warfarin Glucuronate, no gene assigned.
- R-7-Hydroxywarfarin [cytosol] -> R-7-Hydroxywarfarin [extracellular space]. beta-glucuronidase reaction product export R-7-Hydroxywarfarin, no gene assigned.
- R-8-Hydroxywarfarin Glucuronate [extracellular space] + H+ [extracellular space] -> R-8-Hydroxywarfarin Glucuronate [cytosol] + H+ [cytosol]. Glucuronate transport in via proton symport R-8-Hydroxywarfarin Glucuronate, no gene assigned.
- R-8-Hydroxywarfarin [cytosol] -> R-8-Hydroxywarfarin [extracellular space]. beta-glucuronidase reaction product export R-8-Hydroxywarfarin, no gene assigned.
- Phosphoenolpyruvate [cytosol] + Salicin [extracellular space] -> Pyruvate [cytosol] + Salicin 6-phosphate [cytosol]. salicin transport via PEP:Pyr PTS, encoded by (SAG0306_RS111580 or SAG0306_RS119705) and (SAG0306_RS111580 or SAG0306_RS119705) and SAG0306_RS119550 and (SAG0306_RS111580 or SAG0306_RS119705) and unknown gene.
- Phosphoenolpyruvate [cytosol] + D-glucitol [extracellular space] -> Pyruvate [cytosol] + D-Sorbitol 6-phosphate [cytosol]. D sorbitol transport via PEPPyr PTS, encoded by unknown genes and SAG0306_RS119550.
- Sb-611855 (Intermediate Of M3) [cytosol] -> Sb-611855 (Intermediate Of M3) [extracellular space]. beta-glucuronidase reaction product export Sb-611855 (Intermediate Of M3), no gene assigned.
- Sb_Y (Intermediate Of M4) [cytosol] -> Sb_Y (Intermediate Of M4) [extracellular space]. beta-glucuronidase reaction product export Sb_Y (Intermediate Of M4), no gene assigned.
- H+ [extracellular space] + SCH 488128 [extracellular space] -> H+ [cytosol] + SCH 488128 [cytosol]. Glucuronate transport in via proton symport SCH 488128, no gene assigned.
- H+ [extracellular space] + SCH 57871 Glucuronide [extracellular space] -> H+ [cytosol] + SCH 57871 Glucuronide [cytosol]. Glucuronate transport in via proton symport SCH 57871 Glucuronide, no gene assigned.
- SCH 57871 [cytosol] -> SCH 57871 [extracellular space]. beta-glucuronidase reaction product export SCH 57871, no gene assigned.
- H+ [extracellular space] + L-serine [extracellular space] <-> H+ [cytosol] + L-serine [cytosol]. L-serine reversible transport via proton symport, no gene assigned.
- H+ [extracellular space] + Nw 1689 Acyl Glucuronide [extracellular space] -> H+ [cytosol] + Nw 1689 Acyl Glucuronide [cytosol]. Glucuronate transport in via proton symport Nw 1689 Acyl Glucuronide, no gene assigned.
- Nw 1689 (N-Dealkylated Safinamide) [cytosol] -> Nw 1689 (N-Dealkylated Safinamide) [extracellular space]. beta-glucuronidase reaction product export Nw 1689 (N-Dealkylated Safinamide), no gene assigned.
- H+ [extracellular space] + Sulfathiazole Glucuronide [extracellular space] -> H+ [cytosol] + Sulfathiazole Glucuronide [cytosol]. Glucuronate transport in via proton symport Sulfathiazole Glucuronide, no gene assigned.
- Sulfathiazole [cytosol] -> Sulfathiazole [extracellular space]. beta-glucuronidase reaction product export Sulfathiazole, no gene assigned.
- H+ [extracellular space] + simvastatin-acyl-glucuronide [extracellular space] -> H+ [cytosol] + simvastatin-acyl-glucuronide [cytosol]. Glucuronate transport in via proton symport simvastatin-acyl-glucuronide, no gene assigned.
- H+ [extracellular space] + 2-Sulfamoylacetylphenol Glucuronide [extracellular space] -> H+ [cytosol] + 2-Sulfamoylacetylphenol Glucuronide [cytosol]. Glucuronate transport in via proton symport 2-Sulfamoylacetylphenol Glucuronide, no gene assigned.
- 2-Sulfamoylacetylphenol [cytosol] -> 2-Sulfamoylacetylphenol [extracellular space]. beta-glucuronidase reaction product export 2-Sulfamoylacetylphenol, no gene assigned.
- simvastatin dihydroxy acid form [cytosol] -> simvastatin dihydroxy acid form [extracellular space]. beta-glucuronidase reaction product export simvastatin dihydroxy acid form, no gene assigned.
- H+ [extracellular space] + SN38 glucuronide [extracellular space] -> H+ [cytosol] + SN38 glucuronide [cytosol]. Glucuronate transport in via proton symport SN38 glucuronide, no gene assigned.
- SN-38 [cytosol] -> SN-38 [extracellular space]. beta-glucuronidase reaction product export SN-38 (active metabolite of irinotecan), no gene assigned.
- H+ [extracellular space] + sulfate [extracellular space] <-> H+ [cytosol] + sulfate [cytosol]. sulfate transport in via proton symport, no gene assigned.
- ATP [cytosol] + H2O [cytosol] + Spermidine [extracellular space] -> ADP [cytosol] + H+ [cytosol] + phosphate [cytosol] + Spermidine [cytosol]. spermidine transport via ABC system (EC 3.6.3.31), encoded by unknown gene and SAG0306_RS112155 and SAG0306_RS112165 and SAG0306_RS112160 and SAG0306_RS112150 and unknown genes.
- H+ [extracellular space] + Sulfinpyrazone Glucuronide [extracellular space] -> H+ [cytosol] + Sulfinpyrazone Glucuronide [cytosol]. Glucuronate transport in via proton symport Sulfinpyrazone Glucuronide, no gene assigned.
- H+ [extracellular space] + Sulfinpyrazone Sulfone Glucuronide [extracellular space] -> H+ [cytosol] + Sulfinpyrazone Sulfone Glucuronide [cytosol]. Glucuronate transport in via proton symport Sulfinpyrazone Sulfone Glucuronide, no gene assigned.
- Sulfinpyrazone Sulfone [cytosol] -> Sulfinpyrazone Sulfone [extracellular space]. beta-glucuronidase reaction product export Sulfinpyrazone Sulfone, no gene assigned.
- Sulfinpyrazone [cytosol] -> Sulfinpyrazone [extracellular space]. beta-glucuronidase reaction product export Sulfinpyrazone, no gene assigned.
- H+ [extracellular space] + Sitagliptin M3 (Ether Glucuronide Conjugate Of A Hydroxylated Derivative) [extracellular space] -> H+ [cytosol] + Sitagliptin M3 (Ether Glucuronide Conjugate Of A Hydroxylated Derivative) [cytosol]. Glucuronate transport in via proton symport Sitagliptin M3 (Ether Glucuronide Conjugate Of A Hydroxylated Derivative), no gene assigned.
- H+ [extracellular space] + Sitagliptin M4 (N-Carbomyl Glucuronide Conjugate) [extracellular space] -> H+ [cytosol] + Sitagliptin M4 (N-Carbomyl Glucuronide Conjugate) [cytosol]. Glucuronate transport in via proton symport Sitagliptin M4 (N-Carbomyl Glucuronide Conjugate), no gene assigned.
- Sitagliptin [cytosol] -> Sitagliptin [extracellular space]. beta-glucuronidase reaction product export Sitagliptin, no gene assigned.
- Succinate [cytosol] <-> Succinate [extracellular space]. Succinate transport via diffusion, no gene assigned.
- Phosphoenolpyruvate [cytosol] + Sucrose [extracellular space] -> Pyruvate [cytosol] + Sucrose 6-phosphate [cytosol]. sucrose transport via PEP:Pyr PTS (EC 2.7.1.69), encoded by SAG0306_RS115005 and unknown gene and SAG0306_RS115005 and SAG0306_RS119550.
- S-4-Hydroxywarfarin Glucuronate [extracellular space] + H+ [extracellular space] -> S-4-Hydroxywarfarin Glucuronate [cytosol] + H+ [cytosol]. Glucuronate transport in via proton symport S-4-Hydroxywarfarin Glucuronate, no gene assigned.
- S-4-Hydroxywarfarin [cytosol] -> S-4-Hydroxywarfarin [extracellular space]. beta-glucuronidase reaction product export S-4-Hydroxywarfarin, no gene assigned.
- S-6-Hydroxywarfarin Glucuronate [extracellular space] + H+ [extracellular space] -> S-6-Hydroxywarfarin Glucuronate [cytosol] + H+ [cytosol]. Glucuronate transport in via proton symport S-6-Hydroxywarfarin Glucuronate, no gene assigned.
- S-6-Hydroxywarfarin [cytosol] -> S-6-Hydroxywarfarin [extracellular space]. beta-glucuronidase reaction product export S-6-Hydroxywarfarin, no gene assigned.
- H+ [extracellular space] + N-(2-Methyl-3-Chlorophenyl)-Anthranilic Acid [extracellular space] -> H+ [cytosol] + N-(2-Methyl-3-Chlorophenyl)-Anthranilic Acid [cytosol]. Glucuronate transport in via proton symport N-(2-Methyl-3-Chlorophenyl)-Anthranilic Acid, no gene assigned.
- H+ [extracellular space] + Troglitazone Glucuronide [extracellular space] -> H+ [cytosol] + Troglitazone Glucuronide [cytosol]. Glucuronate transport in via proton symport Troglitazone Glucuronide, no gene assigned.
- Troglitazone [cytosol] -> Troglitazone [extracellular space]. beta-glucuronidase reaction product export Troglitazone, no gene assigned.
- ATP [cytosol] + H2O [cytosol] + Thiamin [extracellular space] -> ADP [cytosol] + H+ [cytosol] + phosphate [cytosol] + Thiamin [cytosol]. thiamine transport via ABC system, encoded by 1154897.3.217.peg.
- H+ [extracellular space] + L-threonine [extracellular space] <-> H+ [cytosol] + L-threonine [cytosol]. L-threonine reversible transport via proton symport, no gene assigned.
- thiomethyl-sulphoxide-conjugate-acetaminophen [cytosol] -> thiomethyl-sulphoxide-conjugate-acetaminophen [extracellular space]. beta-glucuronidase reaction product export thiomethyl-sulphoxide-conjugate-acetaminophen, no gene assigned.
- Tolfenamic Acid 1A [cytosol] -> Tolfenamic Acid 1A [extracellular space]. beta-glucuronidase reaction product export Tolfenamic Acid 1A, no gene assigned.
- Tolfenamic Acid 1B [cytosol] -> Tolfenamic Acid 1B [extracellular space]. beta-glucuronidase reaction product export Tolfenamic Acid 1B, no gene assigned.
- Tolfenamic Acid 1X [cytosol] -> Tolfenamic Acid 1X [extracellular space]. beta-glucuronidase reaction product export Tolfenamic Acid 1X, no gene assigned.
- Tolfenamic Acid 2A [cytosol] -> Tolfenamic Acid 2A [extracellular space]. beta-glucuronidase reaction product export Tolfenamic Acid 2A, no gene assigned.
- Tolfenamic Acid 2 [cytosol] -> Tolfenamic Acid 2 [extracellular space]. beta-glucuronidase reaction product export Tolfenamic Acid 2, no gene assigned.
- Tolfenamic Acid 3 [cytosol] -> Tolfenamic Acid 3 [extracellular space]. beta-glucuronidase reaction product export Tolfenamic Acid 3, no gene assigned.
- Tolfenamic Acid 4 [cytosol] -> Tolfenamic Acid 4 [extracellular space]. beta-glucuronidase reaction product export Tolfenamic Acid 4, no gene assigned.
- H+ [extracellular space] + N-(2-Hydroxymethyl-3-Chlorophenyl)-Anthranilic Acid [extracellular space] -> H+ [cytosol] + N-(2-Hydroxymethyl-3-Chlorophenyl)-Anthranilic Acid [cytosol]. Glucuronate transport in via proton symport N-(2-Hydroxymethyl-3-Chlorophenyl)-Anthranilic Acid, no gene assigned.
- H+ [extracellular space] + N-(2-Hydroxymethyl-3-Chloro-4-Hydroxyphenyl)-Anthranilic Acid [extracellular space] -> H+ [cytosol] + N-(2-Hydroxymethyl-3-Chloro-4-Hydroxyphenyl)-Anthranilic Acid [cytosol]. Glucuronate transport in via proton symport N-(2-Hydroxymethyl-3-Chloro-4-Hydroxyphenyl)-Anthranilic Acid, no gene assigned.
- H+ [extracellular space] + N-(2-Formyl-3-Chlorophenyl) Anthranilic Acid [extracellular space] -> H+ [cytosol] + N-(2-Formyl-3-Chlorophenyl) Anthranilic Acid [cytosol]. Glucuronate transport in via proton symport N-(2-Formyl-3-Chlorophenyl) Anthranilic Acid, no gene assigned.
- H+ [extracellular space] + Tolfenamic Acid M4A [extracellular space] -> H+ [cytosol] + Tolfenamic Acid M4A [cytosol]. Glucuronate transport in via proton symport Tolfenamic Acid M4A, no gene assigned.
- H+ [extracellular space] + N-(2-Methyl-3- Chloro-4-Hydroxyphenyl)-Anthranilic Acid [extracellular space] -> H+ [cytosol] + N-(2-Methyl-3- Chloro-4-Hydroxyphenyl)-Anthranilic Acid [cytosol]. Glucuronate transport in via proton symport N-(2-Methyl-3- Chloro-4-Hydroxyphenyl)-Anthranilic Acid, no gene assigned.
- H+ [extracellular space] + Tolfenamic Acid M5A [extracellular space] -> H+ [cytosol] + Tolfenamic Acid M5A [cytosol]. Glucuronate transport in via proton symport Tolfenamic Acid M5A, no gene assigned.
- H+ [extracellular space] + Tolfenamic Acid M5B [extracellular space] -> H+ [cytosol] + Tolfenamic Acid M5B [cytosol]. Glucuronate transport in via proton symport Tolfenamic Acid M5B, no gene assigned.
- H+ [extracellular space] + N-(2-Carboxy-3-Chlorophenyl)-Anthranilic Acid [extracellular space] -> H+ [cytosol] + N-(2-Carboxy-3-Chlorophenyl)-Anthranilic Acid [cytosol]. Glucuronate transport in via proton symport N-(2-Carboxy-3-Chlorophenyl)-Anthranilic Acid, no gene assigned.
- H+ [extracellular space] + N-(2-Methyl-3-Chloro-4-Metoxyphenyl)-Anthranilic Acid [extracellular space] -> H+ [cytosol] + N-(2-Methyl-3-Chloro-4-Metoxyphenyl)-Anthranilic Acid [cytosol]. Glucuronate transport in via proton symport N-(2-Methyl-3-Chloro-4-Metoxyphenyl)-Anthranilic Acid, no gene assigned.
- Tolfenamic Acid [cytosol] -> Tolfenamic Acid [extracellular space]. beta-glucuronidase reaction product export Tolfenamic Acid, no gene assigned.
- H+ [extracellular space] + Telmisartan Glucuronide [extracellular space] -> H+ [cytosol] + Telmisartan Glucuronide [cytosol]. Glucuronate transport in via proton symport Telmisartan Glucuronide, no gene assigned.
- Telmisartan [cytosol] -> Telmisartan [extracellular space]. beta-glucuronidase reaction product export Telmisartan, no gene assigned.
- thiomethyl-conjugate-acetaminophen [cytosol] -> thiomethyl-conjugate-acetaminophen [extracellular space]. beta-glucuronidase reaction product export thiomethyl-conjugate-acetaminophen, no gene assigned.
- H+ [extracellular space] + Tolcapone N-Acetyl Amino Glucuronide [extracellular space] -> H+ [cytosol] + Tolcapone N-Acetyl Amino Glucuronide [cytosol]. Glucuronate transport in via proton symport Tolcapone N-Acetyl Amino Glucuronide, no gene assigned.
- Tolcapone N-Acetyl Amino Metabolite [cytosol] -> Tolcapone N-Acetyl Amino Metabolite [extracellular space]. beta-glucuronidase reaction product export Tolcapone N-Acetyl Amino Metabolite, no gene assigned.
- H+ [extracellular space] + Tolcapone Amine Glucuronide [extracellular space] -> H+ [cytosol] + Tolcapone Amine Glucuronide [cytosol]. Glucuronate transport in via proton symport Tolcapone Amine Glucuronide, no gene assigned.
- Tolcapone Amine Derivative [cytosol] -> Tolcapone Amine Derivative [extracellular space]. beta-glucuronidase reaction product export Tolcapone Amine Derivative, no gene assigned.
- H+ [extracellular space] + Tolcapone 3-Beta-D-Glucuronide [extracellular space] -> H+ [cytosol] + Tolcapone 3-Beta-D-Glucuronide [cytosol]. Glucuronate transport in via proton symport Tolcapone 3-Beta-D-Glucuronide, no gene assigned.
- Tolcapone [cytosol] -> Tolcapone [extracellular space]. beta-glucuronidase reaction product export Tolcapone?è, no gene assigned.
- Tempol Hydroxylamine [cytosol] -> Tempol Hydroxylamine [extracellular space]. beta-glucuronidase reaction product export Tempol Hydroxylamine, no gene assigned.
- H+ [extracellular space] + Tempol 1-O-Glucuronide And 4-O-Glucoside [extracellular space] -> H+ [cytosol] + Tempol 1-O-Glucuronide And 4-O-Glucoside [cytosol]. Glucuronate transport in via proton symport Tempol 1-O-Glucuronide And 4-O-Glucoside, no gene assigned.
- H+ [extracellular space] + Tempol 4-O-Glucuronide [extracellular space] -> H+ [cytosol] + Tempol 4-O-Glucuronide [cytosol]. Glucuronate transport in via proton symport Tempol 4-O-Glucuronide, no gene assigned.
- Tempol 4-O-Glucoside [cytosol] -> Tempol 4-O-Glucoside [extracellular space]. beta-glucuronidase reaction product export Tempol 4-O-Glucoside, no gene assigned.
- Phosphoenolpyruvate [cytosol] + Trehalose [extracellular space] -> Pyruvate [cytosol] + alpha,alpha-Trehalose 6-phosphate [cytosol]. trehalose transport via PEP:Pyr PTS (EC 2.7.1.69), encoded by SAG0306_RS113660 and SAG0306_RS119550 and unknown gene and SAG0306_RS113660.
- H+ [extracellular space] + L-tryptophan [extracellular space] <-> H+ [cytosol] + L-tryptophan [cytosol]. L-tryptophan reversible transport via proton symport, no gene assigned.
- H+ [extracellular space] + thiomethyl-sulphoxide-acetaminophen-glucuronide [extracellular space] -> H+ [cytosol] + thiomethyl-sulphoxide-acetaminophen-glucuronide [cytosol]. Glucuronate transport in via proton symport thiomethyl-sulphoxide-acetaminophen-glucuronide, no gene assigned.
- H+ [extracellular space] + L-tyrosine [extracellular space] <-> H+ [cytosol] + L-tyrosine [cytosol]. L-tyrosine reversible transport via proton symport, no gene assigned.
- H+ [extracellular space] + uracil [extracellular space] -> H+ [cytosol] + uracil [cytosol]. uracil transport in via proton symport, encoded by SAG0306_RS112320.
- ATP [cytosol] + H2O [cytosol] + L-valine [extracellular space] -> ADP [cytosol] + H+ [cytosol] + phosphate [cytosol] + L-valine [cytosol]. L-valine transport via ABC system, encoded by 1154897.3.711.peg or 1154897.3.712_25.peg or 1154897.3.713_26.peg or 1154897.3.714_23.peg or 1154897.3.715_22.peg.
- L-valine [extracellular space] <-> L-valine [cytosol]. L-Valine Transport via Diffusion (Extracellular to Cytosol), encoded by 1154897.3.1666_29.peg.
- H+ [extracellular space] + L-valine [extracellular space] -> H+ [cytosol] + L-valine [cytosol]. L valine transport in via proton symport, encoded by SAG0306_RS117300 or SAG0306_RS115260.
- Sodium [extracellular space] + L-valine [extracellular space] -> Sodium [cytosol] + L-valine [cytosol]. L-Valine Transport in via Sodium Symport, encoded by 1154897.3.1123_27.peg or 1154897.3.693_27.peg.
- H+ [extracellular space] + Xanthine [extracellular space] -> H+ [cytosol] + Xanthine [cytosol]. xanthine transport in via proton symport, encoded by 1154897.3.1782.peg.
- Chloride [extracellular space] <-> Chloride [cytosol]. Major Facilitator(MFS) TCDB:2.A.1.14.6, encoded by SAG0306_RS116095 or SAG0306_RS112505.
- 7-Aminoclonazepam [extracellular space] <-> 7-Aminoclonazepam [cytosol]. 7-Aminoclonazepam transport, reversible, hypothetical reaction, no gene assigned.
- 7-Amino Nitrozepam [extracellular space] <-> 7-Amino Nitrozepam [cytosol]. 7-Amino Nitrozepam transport, reversible, hypothetical reaction, no gene assigned.
- Clonazepam [extracellular space] <-> Clonazepam [cytosol]. Clonazepam transport, reversible, hypothetical reaction, no gene assigned.
- 1,4-Dihydroxy-2-naphthoate [extracellular space] <-> 1,4-Dihydroxy-2-naphthoate [cytosol]. Transport of 1,4-Dihydroxy-2-naphthoate, hypothetical reaction, no gene assigned.
- Nitrosochloramphenicol [extracellular space] <-> Nitrosochloramphenicol [cytosol]. Nitrosochloramphenicol transport, reversible, hypothetical reaction, no gene assigned.
- Nitrazepam, Benzalin, Neozepam [extracellular space] <-> Nitrazepam, Benzalin, Neozepam [cytosol]. Nitrazepam transport, reversible, hypothetical reaction, no gene assigned.
- Cadmium [cytosol] + H+ [extracellular space] + potassium [extracellular space] <-> Cadmium [extracellular space] + H+ [cytosol] + potassium [cytosol]. cadmium transport out via antiport, reversible, encoded by SAG0306_RS115450.
- potassium [extracellular space] <-> potassium [cytosol]. potassium transport via uniport reversible (facilitated diffusion), no gene assigned.
- H+ [extracellular space] + potassium [cytosol] -> H+ [cytosol] + potassium [extracellular space]. potassium proton antiporter irreversible, encoded by (SAG0306_RS117150 or SAG0306_RS115290) or (SAG0306_RS117155 or SAG0306_RS115285).
- H+ [extracellular space] + potassium [extracellular space] + Zinc [cytosol] <-> H+ [cytosol] + potassium [cytosol] + Zinc [extracellular space]. Zinc transport out via antiport, encoded by SAG0306_RS115450.
- ATP [cytosol] + H2O [cytosol] + Zinc [extracellular space] -> ADP [cytosol] + H+ [cytosol] + phosphate [cytosol] + Zinc [cytosol]. zinc transport via ABC system (EC 3.6.3.5), encoded by SAG0306_RS113840 and unknown gene and SAG0306_RS113835.
- Chloramphenicol [cytosol] -> Chloramphenicol [extracellular space]. beta-glucuronidase reaction product export Chloramphenicol, no gene assigned.
- Chloramphenicol [extracellular space] <-> Chloramphenicol [cytosol]. Chloramphenicol transport, reversible, hypothetical reaction, no gene assigned.
- ATP [cytosol] + Cu2+ [extracellular space] + H2O [cytosol] -> ADP [cytosol] + Cu2+ [cytosol] + H+ [cytosol] + phosphate [cytosol]. Copper transport via ABC system (EC 3.6.3.4), encoded by SAG0306_RS120475.
- ATP [cytosol] + Cu2+ [cytosol] + H2O [cytosol] -> ADP [cytosol] + Cu2+ [extracellular space] + H+ [cytosol] + phosphate [cytosol]. Copper export via ATPase (EC 3.6.3, 3.6.3.4), encoded by SAG0306_RS120475.
- H+ [extracellular space] + Hesperetin 3-O-Glucuronide (Aglycone Of Hesperidin) [extracellular space] -> H+ [cytosol] + Hesperetin 3-O-Glucuronide (Aglycone Of Hesperidin) [cytosol]. Glucuronate transport in via proton symport Hesperetin 3-O-Glucuronide (Aglycone Of Hesperidin), no gene assigned.
- Hesperetin 3-O-Glucuronide (Aglycone Of Hesperidin) [cytosol] -> Hesperetin 3-O-Glucuronide (Aglycone Of Hesperidin) [extracellular space]. beta-glucuronidase reaction product export Hesperetin 3-O-Glucuronide (Aglycone Of Hesperidin), no gene assigned.
- H+ [extracellular space] + Hesperetin 7-O-Glucuronide (Aglycone Of Hesperidin) [extracellular space] -> H+ [cytosol] + Hesperetin 7-O-Glucuronide (Aglycone Of Hesperidin) [cytosol]. Glucuronate transport in via proton symport Hesperetin 7-O-Glucuronide (Aglycone Of Hesperidin), no gene assigned.
- Hesperetin 7-O-Glucuronide (Aglycone Of Hesperidin) [cytosol] -> Hesperetin 7-O-Glucuronide (Aglycone Of Hesperidin) [extracellular space]. beta-glucuronidase reaction product export Hesperetin 7-O-Glucuronide (Aglycone Of Hesperidin), no gene assigned.
- ATP [cytosol] + H2O [cytosol] + magnesium [extracellular space] -> ADP [cytosol] + H+ [cytosol] + magnesium [cytosol] + phosphate [cytosol]. magnesium transport via ABC system (EC 3.6.3.2), no gene assigned.
- magnesium [cytosol] <-> magnesium [extracellular space]. magnesium transport in/out via permease (no H+), encoded by (QOR44_RS08320 or QOR44_RS04195) or (SAG0306_RS116545 or SAG0306_RS119295 or SAG0306_RS114935).
- ATP [cytosol] + H2O [cytosol] + D-ribose [cytosol] -> ADP [cytosol] + H+ [cytosol] + phosphate [cytosol] + D-ribose [extracellular space]. D-ribose transport out via ABC system, encoded by SAG0306_RS114010 and SAG0306_RS113995 and SAG0306_RS114005 and SAG0306_RS114000.
- ATP [cytosol] + H2O [cytosol] + D-ribose [extracellular space] -> ADP [cytosol] + H+ [cytosol] + phosphate [cytosol] + D-ribose [cytosol]. D-ribose transport via ABC system (EC 3.6.3.17), encoded by SAG0306_RS113995 and SAG0306_RS114005 and SAG0306_RS114000 and SAG0306_RS114010.
- H+ [extracellular space] + N-(2-Methyl-3-Chloro-5-Hydroxyphenyl)-Anthranilic Acid [extracellular space] -> H+ [cytosol] + N-(2-Methyl-3-Chloro-5-Hydroxyphenyl)-Anthranilic Acid [cytosol]. Glucuronate transport in via proton symport N-(2-Methyl-3-Chloro-5-Hydroxyphenyl)-Anthranilic Acid, no gene assigned.
- N-(2-Methyl-3-Chloro-5-Hydroxyphenyl)-Anthranilic Acid [cytosol] -> N-(2-Methyl-3-Chloro-5-Hydroxyphenyl)-Anthranilic Acid [extracellular space]. beta-glucuronidase reaction product export N-(2-Methyl-3-Chloro-5-Hydroxyphenyl)-Anthranilic Acid, no gene assigned.